# Aminobenzoate degradation - Bradyrhizobium sp. I71
KEGG pathway brai00627
Organism: Bradyrhizobium sp. I71 (Prokaryotes > Bacteria > Alphaproteobacteria > Bradyrhizobium)
Genes are placed on KEGG's reference pathway by orthology. The organism may not use every step.
Only part of this genome's gene assignments is listed here.
Class: Metabolism > Xenobiotics biodegradation and metabolism

## Reactions
Benzonitrile => Benzamide. Benzonitrile + H2O <=> Benzamide (R05596, EC 4.2.1.84). Catalysed by nitrile hydratase subunit alpha: nthA (FJV43_35460); nitrile hydratase subunit beta: nthB (FJV43_35455).
Benzamide => Benzoate. Benzamide + H2O <=> Benzoate + Ammonia (R05590, EC 3.5.1.4). Catalysed by amidase: FJV43_10060, FJV43_15180.
2-Pyrone-4,6-dicarboxylate => (1E)-4-Oxobut-1-ene-1,2,4-tricarboxylate. 2-Pyrone-4,6-dicarboxylate + H2O <=> (1E)-4-Oxobut-1-ene-1,2,4-tricarboxylate (R04277, EC 3.1.1.57). Catalysed by 2-pyrone-4,6-dicarboxylate lactonase: FJV43_32425.
